SRR9205817.asm1 (Gibbons-Lab/2021_microbiome_course_data): Fructose and mannose metabolism
Organism: an organism or community that the file does not name
6 reactions and 8 genes.
The model file names no subsystems; reactions are grouped by the subsystem or pathway that their identifiers have in BiGG, VMH, KEGG or MetaCyc, so a group may be only a fragment of its pathway.

reaction | equation | compartment | EC | gene rule | PMID
CD6P | CTP + D-Fructose 6-phosphate => CDP + D-Fructose 1,6-bisphosphate + H+ | cytosol | - | k141_134_34 | -
D Fructose 1 phosphate D glyceraldehyde 3 phosphate lyase | D-Fructose 1-phosphate <=> Dihydroxyacetone phosphate + D-Glyceraldehyde | cytosol | 4.1.2.13 | k141_119_42 | -
ID6P | D-Fructose 6-phosphate + ITP => D-Fructose 1,6-bisphosphate + H+ + IDP | cytosol | - | k141_134_34 | -
Mannose 1 phosphate guanylyltransferase | GTP + H+ + D-Mannose 1-phosphate => GDP-D-mannose + Diphosphate | cytosol | 2.7.7.13 | k141_133_55 or k141_71_116 or k141_71_128 or k141_76_70 | -
D sorbitol dehydrogenase  D fructose producing | NAD+ + D-Sorbitol => D-Fructose + H+ + NADH | cytosol | 1.1.1.14, 1.1.1.15 | k141_53_37 or k141_99_35 | -
UTP:D-fructose-6-phosphate 1-phosphotransferase EC:2.7.1.11 | D-Fructose 6-phosphate + UTP => D-Fructose 1,6-bisphosphate + H+ + UDP | cytosol | - | k141_134_34 | -